Pathway: Metabolic pathways - Kosakonia cowanii (part 7 of 9)
KEGG pathway kco01100
Organism: Kosakonia cowanii (Prokaryotes > Bacteria > Enterobacteria > Kosakonia)
Derived from the reference map by orthology, which does not show that the pathway is active here.

Further reactions:
Pyruvate <=> Mercaptopyruvate. Mercaptopyruvate + Thioredoxin <=> Hydrogen sulfide + Pyruvate + Thioredoxin disulfide (R03105, EC 2.8.1.2). Catalysed by thiosulfate/3-mercaptopyruvate sulfurtransferase: BWI95_00340.
L-Cysteine <=> D-Cysteine (R00903, EC 5.1.1.10). Catalysed by amino-acid racemase: BWI95_05760.
D-Cysteine <=> Pyruvate. D-Cysteine + H2O <=> Hydrogen sulfide + Ammonia + Pyruvate (R01874, EC 4.4.1.15). Catalysed by D-cysteine desulfhydrase: BWI95_19415.
Pyruvate <=> Acetate. Pyruvate + Ubiquinone + H2O <=> Acetate + Ubiquinol + CO2 (R03145, EC 1.2.5.1). Catalysed by pyruvate dehydrogenase (quinone): BWI95_13260, BWI95_16225.
3-Sulfinylpyruvate <=> 3-Sulfino-L-alanine. 3-Sulfino-L-alanine + 2-Oxoglutarate <=> 3-Sulfinylpyruvate + L-Glutamate (R02619, EC 2.6.1.1). Catalysed by aspartate aminotransferase: BWI95_13515.
L-Cysteine + [Enzyme]-cysteine <=> [Enzyme]-S-sulfanylcysteine. [Enzyme]-cysteine + L-Cysteine <=> [Enzyme]-S-sulfanylcysteine + L-Alanine (R07460, EC 2.8.1.7). Catalysed by cysteine desulfurase: BWI95_00395.
Pyruvate <=> (R)-Lactate. (R)-Lactate + Quinone <=> Pyruvate + Hydroquinone (R11591, EC 1.1.5.12). Catalysed by D-lactate dehydrogenase (quinone): BWI95_20480.
Mercaptopyruvate <=> L-Cysteine. L-Cysteine + 2-Oxoglutarate <=> Mercaptopyruvate + Glutamate (R00896, EC 2.6.1.1). Catalysed by aspartate aminotransferase: BWI95_13515.
Methylglyoxal <=> Hydroxyacetone. Methylglyoxal + NADPH + H+ <=> Hydroxyacetone + NADP+ (R02528, EC 1.1.1.-). Catalysed by NADP-dependent alcohol dehydrogenase: BWI95_06655.
Phosphoenolpyruvate <=> Pyruvate. Nucleoside triphosphate + Pyruvate <=> NDP + Phosphoenolpyruvate (R02320, EC 2.7.1.40). Catalysed by pyruvate kinase: BWI95_15340, BWI95_19075.
Oxaloacetate <=> L-Aspartate. L-Aspartate + H2O + Oxygen <=> Oxaloacetate + Ammonia + Hydrogen peroxide (R00357, EC 1.4.3.16). Catalysed by L-aspartate oxidase: BWI95_00560.
Glyoxylate <=> Glycolate. Glycolate + NAD+ <=> Glyoxylate + NADH + H+ (R00717, EC 1.1.1.29). Catalysed by glycerate dehydrogenase: BWI95_10645.
2-Oxoglutarate <=> Succinyl-CoA. 2-Oxoglutarate + CoA + NAD+ <=> Succinyl-CoA + CO2 + NADH + H+ (R08549, EC 1.2.1.105). Catalysed by 2-oxoglutarate dehydrogenase E1 component: BWI95_12400; dihydrolipoyl dehydrogenase: BWI95_01720, BWI95_11225; 2-oxoglutarate dehydrogenase E2 component (dihydrolipoamide succinyltransferase): BWI95_12405.
D-Glutamate <=> D-Glutamine. D-Glutamine + H2O <=> D-Glutamate + Ammonia (R01579, EC 3.5.1.2). Catalysed by glutaminase: BWI95_15960.
L-Glutamine <=> D-Glutamine (R00579, EC 5.1.1.10). Catalysed by amino-acid racemase: BWI95_05760.
2-Methylprop-2-enoyl-CoA <=> (S)-3-Hydroxyisobutyryl-CoA. 2-Methylprop-2-enoyl-CoA + H2O <=> (S)-3-Hydroxyisobutyryl-CoA (R04224, EC 4.2.1.17). Catalysed by 3-hydroxyacyl-CoA dehydrogenase / enoyl-CoA hydratase / 3-hydroxybutyryl-CoA epimerase: BWI95_21265; 3-hydroxyacyl-CoA dehydrogenase / enoyl-CoA hydratase / 3-hydroxybutyryl-CoA epimerase / enoyl-CoA isomerase: BWI95_22600.
(9Z,12Z,15Z)-Octadecatrienoic acid <=> Phosphatidylcholine. Phosphatidylcholine + H2O <=> 1-Acyl-sn-glycero-3-phosphocholine + (9Z,12Z,15Z)-Octadecatrienoic acid (R07859, EC 3.1.1.4). Catalysed by phospholipase A1/A2: BWI95_22730.
(9Z,12Z,15Z)-Octadecatrienoic acid <=> Phosphatidylcholine. Phosphatidylcholine + H2O <=> 2-Acyl-sn-glycero-3-phosphocholine + (9Z,12Z,15Z)-Octadecatrienoic acid (R07860, EC 3.1.1.32). Catalysed by phospholipase A1/A2: BWI95_22730.
D-Phenylalanine <=> Phenylpyruvate. D-Phenylalanine + H2O + Quinone <=> Phenylpyruvate + Ammonia + Hydroquinone (R01374, EC 1.4.5.1). Catalysed by D-amino-acid dehydrogenase: BWI95_18440.
L-Phenylalanine <=> N-Acetyl-L-phenylalanine. Acetyl-CoA + L-Phenylalanine <=> CoA + N-Acetyl-L-phenylalanine (R00693, EC 2.3.1.53). Catalysed by L-phenylalanine/L-methionine N-acetyltransferase: BWI95_09355.
L-Phenylalanine <=> 2-Phenylacetamide. L-Phenylalanine + Oxygen <=> 2-Phenylacetamide + CO2 (R00698, EC 1.11.1.21). Catalysed by catalase-peroxidase: BWI95_18100.
Mandelonitrile <=> Prunasin. Prunasin + H2O <=> Mandelonitrile + D-Glucose (R02558, EC 3.2.1.21). Catalysed by beta-glucosidase: BWI95_20475.
Prunasin <=> Amygdalin. Prunasin + D-Glucose <=> Amygdalin + H2O (R02985, EC 3.2.1.21). Catalysed by beta-glucosidase: BWI95_20475.
Quercetin <=> Isoquercitrin. Isoquercitrin + H2O <=> Quercetin + beta-D-Glucose (R13065, EC 3.2.1.21). Catalysed by beta-glucosidase: BWI95_20475.
4-Coumaryl alcohol <=> p-Hydroxyphenyl lignin (R04007, EC 1.11.1.21). Catalysed by catalase-peroxidase: BWI95_18100.
Coniferyl alcohol <=> Guaiacyl lignin (R02596, EC 1.11.1.21). Catalysed by catalase-peroxidase: BWI95_18100.
Sinapyl alcohol <=> Syringyl lignin (R03919, EC 1.11.1.21). Catalysed by catalase-peroxidase: BWI95_18100.
Itaconate <=> Itaconyl-CoA. ATP + Itaconate + CoA <=> ADP + Orthophosphate + Itaconyl-CoA (R02404, EC 6.2.1.5). Catalysed by succinyl-CoA synthetase alpha subunit: BWI95_12415; succinyl-CoA synthetase beta subunit: BWI95_12410.
Glycerone phosphate <=> Methylglyoxal. Glycerone phosphate <=> Methylglyoxal + Orthophosphate (R01016, EC 4.2.3.3). Catalysed by methylglyoxal synthase: BWI95_13665.
D-Ribulose 5-phosphate <=> D-Ribitol 5-phosphate. D-Ribitol 5-phosphate + NADP+ <=> D-Ribulose 5-phosphate + NADPH + H+ (R01525, EC 1.1.1.405). Catalysed by ribitol-5-phosphate 2-dehydrogenase (NADP+) / D-ribitol-5-phosphate cytidylyltransferase: BWI95_19355.
D-Ribulose 5-phosphate <=> D-Ribulose. ATP + D-Ribulose <=> ADP + D-Ribulose 5-phosphate (R01526, EC 2.7.1.16, 2.7.1.47). Catalysed by L-ribulokinase: BWI95_01985; D-ribulokinase: BWI95_13900.
GTP <=> GMP. GTP + H2O <=> GMP + Diphosphate (R00426, EC 3.6.1.9). Catalysed by nucleoside triphosphate diphosphatase: BWI95_10195.
GTP <=> Guanosine 3'-diphosphate 5'-triphosphate. ATP + GTP <=> AMP + Guanosine 3'-diphosphate 5'-triphosphate (R00429, EC 2.7.6.5). Catalysed by GTP pyrophosphokinase: BWI95_10190; GTP diphosphokinase / guanosine-3',5'-bis(diphosphate) 3'-diphosphatase: BWI95_08320.
Guanosine 3'-diphosphate 5'-triphosphate <=> Guanosine 3',5'-bis(diphosphate). Guanosine 3'-diphosphate 5'-triphosphate + H2O <=> Guanosine 3',5'-bis(diphosphate) + Orthophosphate (R03409, EC 3.6.1.11, 3.6.1.40). Catalysed by exopolyphosphatase / guanosine-5'-triphosphate,3'-diphosphate pyrophosphatase: BWI95_00080, BWI95_22910.
Guanosine 3',5'-bis(diphosphate) <=> GDP. Guanosine 3',5'-bis(diphosphate) + H2O <=> GDP + Diphosphate (R00336, EC 3.1.7.2). Catalysed by GTP diphosphokinase / guanosine-3',5'-bis(diphosphate) 3'-diphosphatase: BWI95_08320.
GDP <=> GTP. GTP + Pyruvate <=> GDP + Phosphoenolpyruvate (R00430, EC 2.7.1.40). Catalysed by pyruvate kinase: BWI95_15340, BWI95_19075.
GTP <=> 3',5'-Cyclic GMP. GTP <=> 3',5'-Cyclic GMP + Diphosphate (R00434, EC 4.6.1.1). Catalysed by adenylate cyclase, class 1: BWI95_22795.
GMP <=> Guanosine. ATP + Guanosine <=> ADP + GMP (R01228, EC 2.7.1.73). Catalysed by inosine kinase: BWI95_11440.
Guanine <=> GMP. GMP + Diphosphate <=> Guanine + 5-Phospho-alpha-D-ribose 1-diphosphate (R01229, EC 2.4.2.22, 2.4.2.8). Catalysed by hypoxanthine phosphoribosyltransferase: BWI95_01665; xanthine phosphoribosyltransferase: BWI95_10365.
Xanthine <=> Xanthosine 5'-phosphate. Xanthosine 5'-phosphate + Diphosphate <=> Xanthine + 5-Phospho-alpha-D-ribose 1-diphosphate (R02142, EC 2.4.2.22, 2.4.2.8). Catalysed by hypoxanthine phosphoribosyltransferase: BWI95_01665; xanthine phosphoribosyltransferase: BWI95_10365.
Xanthosine 5'-phosphate <=> Xanthosine. Xanthosine 5'-phosphate + H2O <=> Xanthosine + Orthophosphate (R02719, EC 3.1.3.5). Catalysed by 5'-nucleotidase: BWI95_12225; 5'/3'-nucleotidase: BWI95_05515, BWI95_20540; 5'-nucleotidase / UDP-sugar diphosphatase: BWI95_03725, ushA.
Xanthosine <=> Xanthine. Xanthosine + Orthophosphate <=> Xanthine + alpha-D-Ribose 1-phosphate (R02297, EC 2.4.2.1). Catalysed by purine-nucleoside phosphorylase: BWI95_02305; purine/pyrimidine-nucleoside phosphorylase: BWI95_10765.
dGTP <=> dGMP. dGTP + H2O <=> dGMP + Diphosphate (R01855, EC 3.6.1.-). Catalysed by XTP/dITP diphosphohydrolase: BWI95_06335.
dGTP <=> Deoxyguanosine. dGTP + H2O <=> Deoxyguanosine + Triphosphate (R01856, EC 3.1.5.1). Catalysed by dGTPase: BWI95_01525.
Deoxyguanosine <=> dGMP. dGMP + H2O <=> Deoxyguanosine + Orthophosphate (R01968, EC 3.1.3.5, 3.1.3.89). Catalysed by 5'-nucleotidase: BWI95_12225; 5'/3'-nucleotidase: BWI95_05515, BWI95_20540; 5'-deoxynucleotidase: BWI95_21050; 5'-nucleotidase / UDP-sugar diphosphatase: BWI95_03725, ushA.
Deoxyguanosine <=> Guanine. Deoxyguanosine + Orthophosphate <=> Guanine + 2-Deoxy-D-ribose 1-phosphate (R01969, EC 2.4.2.1). Catalysed by purine-nucleoside phosphorylase: BWI95_02305.
GTP <=> dGTP. GTP + Formate <=> dGTP + CO2 + H2O (R11633, EC 1.1.98.6). Catalysed by ribonucleoside-triphosphate reductase (formate): BWI95_03010.
Dihydrofolate <=> Folate. Dihydrofolate + NAD+ <=> Folate + NADH + H+ (R02235, EC 1.5.1.3). Catalysed by dihydrofolate reductase: folA.
Folate <=> Tetrahydrofolate. Tetrahydrofolate + 2 NAD+ <=> Folate + 2 NADH + 2 H+ (R00937, EC 1.5.1.3). Catalysed by dihydrofolate reductase: folA.
Tetrahydrofolate <=> 10-Formyltetrahydrofolate. 10-Formyltetrahydrofolate + H2O <=> Formate + Tetrahydrofolate (R00944, EC 3.5.1.10). Catalysed by formyltetrahydrofolate deformylase: BWI95_17600.
Folinic acid <=> 5,10-Methenyltetrahydrofolate. ATP + Folinic acid + H+ <=> ADP + Orthophosphate + 5,10-Methenyltetrahydrofolate (R02301, EC 6.3.3.2). Catalysed by 5-formyltetrahydrofolate cyclo-ligase: BWI95_06175.
Tetrahydrofolate <=> 10-Formyltetrahydrofolate. L-Methionyl-tRNA + 10-Formyltetrahydrofolate <=> Tetrahydrofolate + N-Formylmethionyl-tRNA (R03940, EC 2.1.2.9). Catalysed by methionyl-tRNA formyltransferase: BWI95_09965.
Tetrahydrofolate <=> 5,10-Methenyltetrahydrofolate. 5'-Phosphoribosylglycinamide + 5,10-Methenyltetrahydrofolate + H2O <=> 5'-Phosphoribosyl-N-formylglycinamide + Tetrahydrofolate (R04326, EC 2.1.2.2). Catalysed by phosphoribosylglycinamide formyltransferase 1: BWI95_00070.
Folate <=> Tetrahydrofolate. Tetrahydrofolate + 2 NADP+ <=> Folate + 2 NADPH + 2 H+ (R00940, EC 1.5.1.3). Catalysed by dihydrofolate reductase: folA.
Dihydrofolate <=> Folate. Dihydrofolate + NADP+ <=> Folate + NADPH + H+ (R02236, EC 1.5.1.3). Catalysed by dihydrofolate reductase: folA.
Thiosulfate <=> Sulfite. Thiosulfate + Cyanide ion <=> Sulfite + Thiocyanate (R01931, EC 2.8.1.1). Catalysed by thiosulfate/3-mercaptopyruvate sulfurtransferase: BWI95_00340; thiosulfate sulfurtransferase: BWI95_09405.
P1,P4-Bis(5'-adenosyl)tetraphosphate <=> ADP. P1,P4-Bis(5'-adenosyl)tetraphosphate + H2O <=> 2 ADP (R00125, EC 3.6.1.41). Catalysed by bis(5'-nucleosyl)-tetraphosphatase (symmetrical): BWI95_02045.
AMP <=> Adenine. AMP + H2O <=> Adenine + D-Ribose 5-phosphate (R00182, EC 3.2.2.4). Catalysed by AMP nucleosidase: BWI95_19845; pyrimidine/purine-5'-nucleotide nucleosidase: BWI95_10125.
Adenosine <=> Adenine. Adenosine + Orthophosphate <=> Adenine + alpha-D-Ribose 1-phosphate (R01561, EC 2.4.2.1). Catalysed by purine-nucleoside phosphorylase: BWI95_02305; purine-nucleoside/S-methyl-5'-thioadenosine phosphorylase / adenosine deaminase: BWI95_04290; purine/pyrimidine-nucleoside phosphorylase: BWI95_10765.
AMP <=> Adenine. AMP + Diphosphate <=> Adenine + 5-Phospho-alpha-D-ribose 1-diphosphate (R00190, EC 2.4.2.7). Catalysed by adenine phosphoribosyltransferase: BWI95_11405.
ATP <=> AMP. ATP + H2O <=> AMP + Diphosphate (R00087, EC 3.6.1.9). Catalysed by nucleoside triphosphate diphosphatase: BWI95_10195.
ATP <=> 3',5'-Cyclic AMP. ATP <=> 3',5'-Cyclic AMP + Diphosphate (R00089, EC 4.6.1.1). Catalysed by adenylate cyclase, class 1: BWI95_22795.
3',5'-Cyclic AMP <=> AMP. 3',5'-Cyclic AMP + H2O <=> AMP (R00191, EC 3.1.4.53). Catalysed by 3',5'-cyclic-AMP phosphodiesterase: BWI95_02650, BWI95_06750, BWI95_16520.
dATP <=> dADP. dATP + Pyruvate <=> dADP + Phosphoenolpyruvate (R01138, EC 2.7.1.40). Catalysed by pyruvate kinase: BWI95_15340, BWI95_19075.
dADP <=> dAMP. ATP + dAMP <=> ADP + dADP (R01547, EC 2.7.4.3). Catalysed by adenylate kinase: BWI95_11430.
dAMP <=> Deoxyadenosine. dAMP + H2O <=> Deoxyadenosine + Orthophosphate (R02088, EC 3.1.3.5, 3.1.3.89). Catalysed by 5'-nucleotidase: BWI95_12225; 5'/3'-nucleotidase: BWI95_05515, BWI95_20540; 5'-deoxynucleotidase: BWI95_21050; 5'-nucleotidase / UDP-sugar diphosphatase: BWI95_03725, ushA.
Deoxyadenosine <=> Deoxyinosine. Deoxyadenosine + H2O <=> Deoxyinosine + Ammonia (R02556, EC 3.5.4.4). Catalysed by adenosine deaminase: BWI95_15570.
Deoxyadenosine <=> Adenine. Deoxyadenosine + Orthophosphate <=> Adenine + 2-Deoxy-D-ribose 1-phosphate (R02557, EC 2.4.2.1). Catalysed by purine-nucleoside phosphorylase: BWI95_02305.
ATP <=> dATP. ATP + Formate <=> dATP + CO2 + H2O (R11634, EC 1.1.98.6). Catalysed by ribonucleoside-triphosphate reductase (formate): BWI95_03010.
Methanesulfonic acid <=> Sulfite. Methanesulfonic acid + Reduced FMN + Oxygen <=> FMN + Sulfite + H2O + Formaldehyde (R10206, EC 1.14.14.34, 1.14.14.5). Catalysed by FMN reductase: BWI95_13565; alkanesulfonate monooxygenase: BWI95_13555.
L-Methionine <=> L-Methionine S-oxide. L-Methionine + Thioredoxin disulfide + H2O <=> L-Methionine S-oxide + Thioredoxin (R02025, EC 1.8.4.14). Catalysed by L-methionine (R)-S-oxide reductase: BWI95_18675.
Cob(I)yrinate a,c diamide <=> Adenosyl cobyrinate a,c diamide. Cob(I)yrinate a,c diamide + ATP <=> Adenosyl cobyrinate a,c diamide + Triphosphate (R05220, EC 2.5.1.17). Catalysed by cob(I)alamin adenosyltransferase: BWI95_17435.
1-(5'-Phosphoribosyl)-5-amino-4-imidazolecarboxamide <=> 5-Amino-4-imidazolecarboxyamide. 1-(5'-Phosphoribosyl)-5-amino-4-imidazolecarboxamide + Diphosphate <=> 5-Amino-4-imidazolecarboxyamide + 5-Phospho-alpha-D-ribose 1-diphosphate (R04378, EC 2.4.2.7). Catalysed by adenine phosphoribosyltransferase: BWI95_11405.
IMP <=> Inosine. ATP + Inosine <=> ADP + IMP (R01131, EC 2.7.1.73). Catalysed by inosine kinase: BWI95_11440.
Hypoxanthine <=> Deoxyinosine. Deoxyinosine + Orthophosphate <=> Hypoxanthine + 2-Deoxy-D-ribose 1-phosphate (R02748, EC 2.4.2.1). Catalysed by purine-nucleoside phosphorylase: BWI95_02305.
IMP <=> Hypoxanthine. IMP + Diphosphate <=> Hypoxanthine + 5-Phospho-alpha-D-ribose 1-diphosphate (R01132, EC 2.4.2.8). Catalysed by hypoxanthine phosphoribosyltransferase: BWI95_01665.
IMP <=> GMP. IMP + Ammonia + NADP+ <=> GMP + NADPH + H+ (R01134, EC 1.7.1.7). Catalysed by GMP reductase: BWI95_01785.
Dimethylallyl diphosphate <=> tRNA containing 6-isopentenyladenosine. Dimethylallyl diphosphate + tRNA adenine <=> Diphosphate + tRNA containing 6-isopentenyladenosine (R01122, EC 2.5.1.75). Catalysed by tRNA dimethylallyltransferase: BWI95_03375.
3-Methyl-2-oxobutanoic acid <=> L-Valine. L-Valine + Pyruvate <=> 3-Methyl-2-oxobutanoic acid + L-Alanine (R01215, EC 2.6.1.66). Catalysed by valine--pyruvate aminotransferase: BWI95_08595; alanine-synthesizing transaminase: BWI95_21045.
alpha-D-Glucose <=> D-Fructose (R00878, EC 5.3.1.5). Catalysed by xylose isomerase: BWI95_08630.
D-Fructose <=> D-Fructose 6-phosphate. ATP + D-Fructose <=> ADP + D-Fructose 6-phosphate (R00760, EC 2.7.1.4). Catalysed by fructokinase: BWI95_04925, BWI95_10775.
D-Fructose 1-phosphate <=> Glycerone phosphate. D-Fructose 1-phosphate <=> Glycerone phosphate + D-Glyceraldehyde (R02568, EC 4.1.2.13). Catalysed by fructose-bisphosphate aldolase, class II: BWI95_03755, BWI95_06215; fructose-bisphosphate aldolase, class I: BWI95_20310.
D-Fructose 1-phosphate <=> D-Fructose 1,6-bisphosphate. ATP + D-Fructose 1-phosphate <=> ADP + D-Fructose 1,6-bisphosphate (R13203, EC 2.7.1.56). Catalysed by 1-phosphofructokinase: BWI95_20675.
D-Mannose <=> D-Mannose 6-phosphate. Protein N(pi)-phospho-L-histidine + D-Mannose <=> Protein histidine + D-Mannose 6-phosphate (R02630, EC 2.7.1.191). Catalysed by mannose PTS system EIIAB component: BWI95_18600; mannose PTS system EIIC component: BWI95_18605; mannose PTS system EIID component: BWI95_18610.
D-Fructose <=> D-Fructose 1-phosphate. Protein N(pi)-phospho-L-histidine + D-Fructose <=> Protein histidine + D-Fructose 1-phosphate (R03232, EC 2.7.1.202). Catalysed by fructose PTS system EIIBC or EIIC component: BWI95_20670.
alpha-D-Glucose <=> beta-D-Glucose (R01602, EC 5.1.3.3). Catalysed by aldose 1-epimerase: galM.
beta-D-Glucose <=> beta-D-Glucose 6-phosphate. ATP + beta-D-Glucose <=> ADP + beta-D-Glucose 6-phosphate (R01600, EC 2.7.1.2). Catalysed by glucokinase: BWI95_21685.
alpha-D-Glucose 6-phosphate <=> alpha-D-Glucose. Protein N(pi)-phospho-L-histidine + D-Glucose <=> Protein histidine + alpha-D-Glucose 6-phosphate (R02738, EC 2.7.1.199). Catalysed by sugar PTS system EIIA component: BWI95_21880; glucose PTS system EIICB or EIICBA component: BWI95_14305; maltose/glucose PTS system EIICB component: BWI95_00330, BWI95_15585; glucose PTS system EIICBA or EIICB component: BWI95_11590.
CTP <=> CMP. CTP + H2O <=> CMP + Diphosphate (R00515, EC 3.6.1.65, 3.6.1.9, 3.6.1.-). Catalysed by nucleoside triphosphate diphosphatase: BWI95_10195; nucleoside triphosphate pyrophosphatase: BWI95_07590; (d)CTP diphosphatase: BWI95_15030.
CMP <=> Cytosine. CMP + H2O <=> Cytosine + D-Ribose 5-phosphate (R00510, EC 3.2.2.10). Catalysed by pyrimidine/purine-5'-nucleotide nucleosidase: BWI95_10125.
CMP <=> Cytidine. CMP + H2O <=> Cytidine + Orthophosphate (R00511, EC 3.1.3.5, 3.1.3.-). Catalysed by 5'-nucleotidase: BWI95_12225; 5'/3'-nucleotidase: BWI95_05515, BWI95_20540; pyrimidine 5'-nucleotidase: BWI95_02350; 5'-nucleotidase / UDP-sugar diphosphatase: BWI95_03725, ushA.
Cytidine <=> Uridine. Cytidine + H2O <=> Uridine + Ammonia (R01878, EC 3.5.4.5). Catalysed by cytidine deaminase: BWI95_20565.
Uridine <=> Uracil. Uridine + H2O <=> Uracil + D-Ribose (R01080, EC 3.2.2.3, 3.2.2.8). Catalysed by non-specific riboncleoside hydrolase: BWI95_02095.
Uracil <=> Cytosine. Cytosine + H2O <=> Uracil + Ammonia (R00974, EC 3.5.4.1). Catalysed by cytosine/creatinine deaminase: BWI95_09610.
Cytidine <=> Cytosine. Cytidine + H2O <=> Cytosine + D-Ribose (R02137, EC 3.2.2.8). Catalysed by non-specific riboncleoside hydrolase: BWI95_02095.
Cytidine <=> Cytosine. Cytidine + Orthophosphate <=> Cytosine + alpha-D-Ribose 1-phosphate (R02296, EC 2.4.2.2). Catalysed by purine/pyrimidine-nucleoside phosphorylase: BWI95_10765.
CMP <=> Cytidine. ATP + Cytidine <=> ADP + CMP (R00513, EC 2.7.1.48). Catalysed by uridine kinase: BWI95_20210.
CMP <=> Cytidine. UTP + Cytidine <=> UDP + CMP (R00516). Catalysed by uridine kinase: BWI95_20210.
CMP <=> Cytidine. GTP + Cytidine <=> GDP + CMP (R00517, EC 2.7.1.48). Catalysed by uridine kinase: BWI95_20210.
CMP <=> Cytidine. dATP + Cytidine <=> dADP + CMP (R01548). Catalysed by uridine kinase: BWI95_20210.
CMP <=> Cytidine. dGTP + Cytidine <=> dGDP + CMP (R02091). Catalysed by uridine kinase: BWI95_20210.
CMP <=> Cytidine. dCTP + Cytidine <=> dCDP + CMP (R02371). Catalysed by uridine kinase: BWI95_20210.
CMP <=> Cytidine. dUTP + Cytidine <=> dUDP + CMP (R02372). Catalysed by uridine kinase: BWI95_20210.
CDP <=> CMP. ATP + CMP <=> ADP + CDP (R00512, EC 2.7.4.25). Catalysed by CMP/dCMP kinase: BWI95_13425.
dCTP <=> dCMP. dCTP + H2O <=> dCMP + Diphosphate (R01668, EC 3.6.1.65). Catalysed by (d)CTP diphosphatase: BWI95_15030.
dCTP <=> dUTP. dCTP + H2O <=> dUTP + Ammonia (R02325, EC 3.5.4.13). Catalysed by dCTP deaminase: BWI95_20205.
dUDP <=> dUMP. ATP + dUMP <=> ADP + dUDP (R02098, EC 2.7.4.9). Catalysed by dTMP kinase: BWI95_14290.
dUTP <=> UTP. UTP + Formate <=> dUTP + CO2 + H2O (R11635, EC 1.1.98.6). Catalysed by ribonucleoside-triphosphate reductase (formate): BWI95_03010.
CTP <=> dCTP. CTP + Formate <=> dCTP + CO2 + H2O (R11636, EC 1.1.98.6). Catalysed by ribonucleoside-triphosphate reductase (formate): BWI95_03010.
L-Serine <=> D-Serine (R00589, EC 5.1.1.10). Catalysed by amino-acid racemase: BWI95_05760.
L-Serine <=> Dehydroalanine. L-Serine <=> Dehydroalanine + H2O (R00590, EC 4.3.1.17). Catalysed by L-serine dehydratase: BWI95_10115, BWI95_18580; L-serine/L-threonine ammonia-lyase: BWI95_21595.
L-Serine <=> L-Cysteine. L-Serine + Hydrogen sulfide <=> L-Cysteine + H2O (R00891, EC 4.2.1.22). Catalysed by cystathionine beta-synthase: BWI95_05835.
L-Serine <=> 5,10-Methylenetetrahydromethanopterin. L-Serine + 5,6,7,8-Tetrahydromethanopterin <=> 5,10-Methylenetetrahydromethanopterin + Glycine + H2O (R09099, EC 2.1.2.1). Catalysed by glycine hydroxymethyltransferase: BWI95_00435.
D-Glycerate <=> 2-Hydroxy-3-oxopropanoate. D-Glycerate + NAD+ <=> 2-Hydroxy-3-oxopropanoate + NADH + H+ (R01745, EC 1.1.1.60). Catalysed by 2-hydroxy-3-oxopropionate reductase: BWI95_07075.
D-Glycerate <=> 2-Hydroxy-3-oxopropanoate. D-Glycerate + NADP+ <=> 2-Hydroxy-3-oxopropanoate + NADPH + H+ (R01747, EC 1.1.1.60). Catalysed by 2-hydroxy-3-oxopropionate reductase: BWI95_07075.
Chitin <=> N-Acetyl-D-glucosamine. Chitin + H2O <=> N-Acetyl-D-glucosamine + Chitin (R01206, EC 3.2.1.14). Catalysed by chitinase: BWI95_03945.
Chitin <=> Chitobiose. Chitin + H2O <=> Chitobiose + Chitin (R02334, EC 3.2.1.14). Catalysed by chitinase: BWI95_03945.
Chitobiose <=> N-Acetyl-D-glucosamine. Chitobiose + H2O <=> 2 N-Acetyl-D-glucosamine (R00022, EC 3.2.1.52). Catalysed by beta-N-acetylhexosaminidase: BWI95_14335.
Uroporphyrinogen I <=> Coproporphyrinogen I. Uroporphyrinogen I <=> Coproporphyrinogen I + 4 CO2 (R04972, EC 4.1.1.37). Catalysed by uroporphyrinogen decarboxylase: BWI95_00680.
Hydroxyproline <=> L-1-Pyrroline-3-hydroxy-5-carboxylate. Hydroxyproline + NAD+ <=> L-1-Pyrroline-3-hydroxy-5-carboxylate + NADH + H+ (R03291, EC 1.5.1.2). Catalysed by pyrroline-5-carboxylate reductase: BWI95_10740.
Hydroxyproline <=> L-1-Pyrroline-3-hydroxy-5-carboxylate. Hydroxyproline + NADP+ <=> L-1-Pyrroline-3-hydroxy-5-carboxylate + NADPH + H+ (R03293, EC 1.5.1.2). Catalysed by pyrroline-5-carboxylate reductase: BWI95_10740.
alpha-D-Ribose 1-phosphate <=> D-Ribose 5-phosphate (R01057, EC 5.4.2.2, 5.4.2.7). Catalysed by phosphoglucomutase: BWI95_12295; phosphopentomutase: BWI95_02310.
UMP <=> UTP. UTP + H2O <=> UMP + Diphosphate (R00662, EC 3.6.1.9, 3.6.1.-). Catalysed by nucleoside triphosphate diphosphatase: BWI95_10195; nucleoside triphosphate pyrophosphatase: BWI95_07590; UTP pyrophosphatase: BWI95_06965.
UMP <=> Uridine. UMP + H2O <=> Uridine + Orthophosphate (R00963, EC 3.1.3.5, 3.1.3.-). Catalysed by 5'-nucleotidase: BWI95_12225; 5'/3'-nucleotidase: BWI95_05515, BWI95_20540; pyrimidine 5'-nucleotidase: BWI95_02350; 5'-nucleotidase / UDP-sugar diphosphatase: BWI95_03725, ushA.
UMP <=> Uracil. UMP + Diphosphate <=> Uracil + 5-Phospho-alpha-D-ribose 1-diphosphate (R00966, EC 2.4.2.9). Catalysed by uracil phosphoribosyltransferase: BWI95_00060.
UMP <=> Uridine. UTP + Uridine <=> UDP + UMP (R00967). Catalysed by uridine kinase: BWI95_20210.
UMP <=> Uridine. GTP + Uridine <=> GDP + UMP (R00968, EC 2.7.1.48). Catalysed by uridine kinase: BWI95_20210.
UMP <=> Uridine. ITP + Uridine <=> IDP + UMP (R00970). Catalysed by uridine kinase: BWI95_20210.
UMP <=> Uridine. dGTP + Uridine <=> dGDP + UMP (R01880). Catalysed by uridine kinase: BWI95_20210.
UMP <=> Uridine. dTTP + Uridine <=> dTDP + UMP (R02097). Catalysed by uridine kinase: BWI95_20210.
UMP <=> Uridine. dCTP + Uridine <=> dCDP + UMP (R02327). Catalysed by uridine kinase: BWI95_20210.
UMP <=> Uridine. dUTP + Uridine <=> dUDP + UMP (R02332). Catalysed by uridine kinase: BWI95_20210.
UMP <=> Uracil. UMP + H2O <=> Uracil + D-Ribose 5-phosphate (R12955, EC 3.2.2.10). Catalysed by pyrimidine/purine-5'-nucleotide nucleosidase: BWI95_10125.
Riboflavin <=> FMN. FMN + H2O <=> Riboflavin + Orthophosphate (R00548, EC 3.1.3.102, 3.1.3.2). Catalysed by acid phosphatase (class B): BWI95_03975; acid phosphatase (class A): BWI95_15005; FMN hydrolase / 5-amino-6-(5-phospho-D-ribitylamino)uracil phosphatase: BWI95_22765.
Thiamin diphosphate <=> Thiamin monophosphate. Thiamin diphosphate + H2O <=> Thiamin monophosphate + Orthophosphate (R00615, EC 3.6.1.-). Catalysed by ribosome biogenesis GTPase / thiamine phosphate phosphatase: BWI95_03425.
Thiamin diphosphate <=> Thiamin triphosphate. Thiamin diphosphate + ADP <=> Thiamin triphosphate + AMP (R11319, EC 2.7.4.3). Catalysed by adenylate kinase: BWI95_11430.
Inositol 1-phosphate <=> myo-Inositol. Inositol 1-phosphate + H2O <=> myo-Inositol + Orthophosphate (R01185, EC 3.1.3.25). Catalysed by myo-inositol-1(or 4)-monophosphatase: BWI95_00410, BWI95_03930.
Menaquinone <=> Menaquinol. Menaquinone + H+ + NADH <=> Menaquinol + NAD+ (R02964, EC 1.6.5.2). Catalysed by NAD(P)H dehydrogenase (quinone): BWI95_05380; NAD(P)H dehydrogenase (quinone): BWI95_03195.
2-Polyprenyl-6-methoxyphenol <=> 2-Polyprenyl-6-methoxy-1,4-benzoquinone. 2-Polyprenyl-6-methoxyphenol + Oxygen <=> 2-Polyprenyl-6-methoxy-1,4-benzoquinone + H2O (R08773, EC 1.14.13.-). Catalysed by 2-octaprenyl-6-methoxyphenol hydroxylase: BWI95_06150.
2-Polyprenyl-6-methoxy-1,4-benzoquinone <=> 2-Polyprenyl-3-methyl-6-methoxy-1,4-benzoquinone. 2-Polyprenyl-6-methoxy-1,4-benzoquinone + S-Adenosyl-L-methionine <=> 2-Polyprenyl-3-methyl-6-methoxy-1,4-benzoquinone + S-Adenosyl-L-homocysteine (R08774). Catalysed by demethylmenaquinone methyltransferase / 2-methoxy-6-polyprenyl-1,4-benzoquinol methylase: BWI95_22655.
2-Polyprenyl-3-methyl-6-methoxy-1,4-benzoquinone <=> 2-Polyprenyl-3-methyl-5-hydroxy-6-methoxy-1,4-benzoquinone. 2-Polyprenyl-3-methyl-6-methoxy-1,4-benzoquinone + Reduced acceptor + Oxygen <=> 2-Polyprenyl-3-methyl-5-hydroxy-6-methoxy-1,4-benzoquinone + Acceptor + H2O (R08775, EC 1.14.13.-). Catalysed by 3-demethoxyubiquinol 3-hydroxylase: ubiF.
Links Ubiquinol and Ubiquinone. 2 Ubiquinol + Oxygen + 4 H+ <=> 2 Ubiquinone + 2 H2O + 4 H+ (R11325, EC 7.1.1.7). Catalysed by cytochrome bd ubiquinol oxidase subunit I: BWI95_12420, BWI95_16635, BWI95_18115; cytochrome bd ubiquinol oxidase subunit II: BWI95_12425, BWI95_16640, oxidase.
Links Ubiquinol and Ubiquinone. 2 Ubiquinol + Oxygen + 8 H+ <=> 2 Ubiquinone + 2 H2O + 8 H+ (R11335, EC 7.1.1.3). Catalysed by cytochrome o ubiquinol oxidase subunit II: BWI95_11075; cytochrome o ubiquinol oxidase subunit I: BWI95_11070.
L-Homocysteine <=> L-Methionine. S-Methyl-L-methionine + L-Homocysteine <=> 2 L-Methionine (R11063, EC 2.1.1.10). Catalysed by homocysteine S-methyltransferase: BWI95_05445.
meso-2,6-Diaminoheptanedioate <=> UDP-N-acetylmuramoyl-L-alanyl-gamma-D-glutamyl-meso-2,6-diaminopimelate. ATP + UDP-N-acetylmuramoyl-L-alanyl-D-glutamate + meso-2,6-Diaminoheptanedioate <=> ADP + Orthophosphate + UDP-N-acetylmuramoyl-L-alanyl-gamma-D-glutamyl-meso-2,6-diaminopimelate (R02788, EC 6.3.2.13). Catalysed by UDP-N-acetylmuramoyl-L-alanyl-D-glutamate--2,6-diaminopimelate ligase: BWI95_01875.
UDP-N-acetylmuramoyl-L-alanyl-gamma-D-glutamyl-meso-2,6-diaminopimelate <=> UDP-N-acetylmuramoyl-L-alanyl-D-glutamyl-6-carboxy-L-lysyl-D-alanyl-D-alanine. ATP + UDP-N-acetylmuramoyl-L-alanyl-gamma-D-glutamyl-meso-2,6-diaminopimelate + D-Alanyl-D-alanine <=> ADP + Orthophosphate + UDP-N-acetylmuramoyl-L-alanyl-D-glutamyl-6-carboxy-L-lysyl-D-alanyl-D-alanine (R04617, EC 6.3.2.10). Catalysed by UDP-N-acetylmuramoyl-tripeptide--D-alanyl-D-alanine ligase: BWI95_01870.
UDP-N-acetylmuramoyl-L-alanyl-D-glutamyl-6-carboxy-L-lysyl-D-alanyl-D-alanine <=> Undecaprenyl-diphospho-N-acetylmuramoyl-L-alanyl-D-glutamyl-meso-2,6-diaminopimeloyl-D-alanyl-D-alanine. UDP-N-acetylmuramoyl-L-alanyl-D-glutamyl-6-carboxy-L-lysyl-D-alanyl-D-alanine + di-trans,poly-cis-Undecaprenyl phosphate <=> UMP + Undecaprenyl-diphospho-N-acetylmuramoyl-L-alanyl-D-glutamyl-meso-2,6-diaminopimeloyl-D-alanyl-D-alanine (R05630, EC 2.7.8.13). Catalysed by phospho-N-acetylmuramoyl-pentapeptide-transferase: BWI95_01865.
Undecaprenyl-diphospho-N-acetylmuramoyl-L-alanyl-D-glutamyl-meso-2,6-diaminopimeloyl-D-alanyl-D-alanine <=> Undecaprenyl-diphospho-N-acetylmuramoyl-(N-acetylglucosamine)-L-alanyl-D-glutamyl-meso-2,6-diaminopimeloyl-D-alanyl-D-alanine. Undecaprenyl-diphospho-N-acetylmuramoyl-L-alanyl-D-glutamyl-meso-2,6-diaminopimeloyl-D-alanyl-D-alanine + UDP-N-acetyl-alpha-D-glucosamine <=> Undecaprenyl-diphospho-N-acetylmuramoyl-(N-acetylglucosamine)-L-alanyl-D-glutamyl-meso-2,6-diaminopimeloyl-D-alanyl-D-alanine + UDP (R05032, EC 2.4.1.227). Catalysed by UDP-N-acetylglucosamine--N-acetylmuramyl-(pentapeptide) pyrophosphoryl-undecaprenol N-acetylglucosamine transferase: BWI95_01850.
UDP-glucose <=> D-Glucose 1-phosphate. UDP-glucose + H2O <=> UMP + D-Glucose 1-phosphate (R00287, EC 3.6.1.9). Catalysed by nucleoside triphosphate diphosphatase: BWI95_10195.
Sucrose <=> D-Glucose + D-Fructose. Sucrose + H2O <=> D-Fructose + D-Glucose (R00801, EC 3.2.1.20, 3.2.1.26). Catalysed by alpha-glucosidase: BWI95_10810, BWI95_12925; beta-fructofuranosidase: BWI95_04940, BWI95_17965.
alpha,alpha-Trehalose <=> D-Glucose. alpha,alpha-Trehalose + H2O <=> 2 D-Glucose (R00010, EC 3.2.1.28). Catalysed by alpha,alpha-trehalase: treF (BWI95_08970), treA (BWI95_18405).
